One subsystem of ecModel_batch (SysBioChalmers/EnzymeConstrained_humanModels), a genome-scale metabolic model of Homo sapiens: 21240 reactions and 2308 genes (part 97 of 103).
The model file names no subsystems; reactions are grouped by the subsystem or pathway that their identifiers have in BiGG, VMH, KEGG or MetaCyc, so a group may be only a fragment of its pathway.

reaction | equation | compartment | EC | gene rule | PMID
(reversible) (No17) | 2.02758e-07 prot_Q9Y2Q3 [extracellular] + pmet_HMR_2070_REV [endoplasmic reticulum] => 2-hydroxyestrone-1-S-glutathione [endoplasmic reticulum] | several | - | GSTK1 | -
(reversible) (No18) | 2.02758e-07 prot_P28161 [extracellular] + pmet_HMR_2070_REV [endoplasmic reticulum] => 2-hydroxyestrone-1-S-glutathione [endoplasmic reticulum] | several | - | GSTM2 | -
(reversible) (No19) | 2.02758e-07 prot_P08263 [extracellular] + pmet_HMR_2070_REV [endoplasmic reticulum] => 2-hydroxyestrone-1-S-glutathione [endoplasmic reticulum] | several | - | GSTA1 | -
(reversible) (No20) | 2.02758e-07 prot_P09210 [extracellular] + pmet_HMR_2070_REV [endoplasmic reticulum] => 2-hydroxyestrone-1-S-glutathione [endoplasmic reticulum] | several | - | GSTA2 | -
(reversible) (No1) | 2.02758e-07 prot_P10620 [extracellular] + pmet_HMR_2071_REV [peroxisome] => 2-hydroxyestrone-1-S-glutathione [peroxisome] | several | - | MGST1 | -
(reversible) (No2) | 2.02758e-07 prot_Q9H4Y5 [extracellular] + pmet_HMR_2071_REV [peroxisome] => 2-hydroxyestrone-1-S-glutathione [peroxisome] | several | - | GSTO2 | -
(reversible) (No3) | 2.02758e-07 prot_P09211 [extracellular] + pmet_HMR_2071_REV [peroxisome] => 2-hydroxyestrone-1-S-glutathione [peroxisome] | several | - | GSTP1 | -
(reversible) (No4) | 2.02758e-07 prot_Q99735 [extracellular] + pmet_HMR_2071_REV [peroxisome] => 2-hydroxyestrone-1-S-glutathione [peroxisome] | several | - | MGST2 | -
(reversible) (No5) | 2.02758e-07 prot_O43708 [extracellular] + pmet_HMR_2071_REV [peroxisome] => 2-hydroxyestrone-1-S-glutathione [peroxisome] | several | - | GSTZ1 | -
(reversible) (No6) | 2.02758e-07 prot_P0CG30 [extracellular] + pmet_HMR_2071_REV [peroxisome] => 2-hydroxyestrone-1-S-glutathione [peroxisome] | several | - | GSTT2B | -
(reversible) (No7) | 2.02758e-07 prot_P09488 [extracellular] + pmet_HMR_2071_REV [peroxisome] => 2-hydroxyestrone-1-S-glutathione [peroxisome] | several | - | GSTM1 | -
(reversible) (No8) | 2.02758e-07 prot_P46439 [extracellular] + pmet_HMR_2071_REV [peroxisome] => 2-hydroxyestrone-1-S-glutathione [peroxisome] | several | - | GSTM5 | -
(reversible) (No9) | 2.02758e-07 prot_P21266 [extracellular] + pmet_HMR_2071_REV [peroxisome] => 2-hydroxyestrone-1-S-glutathione [peroxisome] | several | - | GSTM3 | -
(reversible) (No10) | 2.02758e-07 prot_O14880 [extracellular] + pmet_HMR_2071_REV [peroxisome] => 2-hydroxyestrone-1-S-glutathione [peroxisome] | several | - | MGST3 | -
(reversible) (No11) | 2.02758e-07 prot_P78417 [extracellular] + pmet_HMR_2071_REV [peroxisome] => 2-hydroxyestrone-1-S-glutathione [peroxisome] | several | - | GSTO1 | -
(reversible) (No12) | 2.02758e-07 prot_O60760 [extracellular] + pmet_HMR_2071_REV [peroxisome] => 2-hydroxyestrone-1-S-glutathione [peroxisome] | several | - | HPGDS | -
(reversible) (No13) | 2.02758e-07 prot_Q03013 [extracellular] + pmet_HMR_2071_REV [peroxisome] => 2-hydroxyestrone-1-S-glutathione [peroxisome] | several | - | GSTM4 | -
(reversible) (No14) | 2.02758e-07 prot_O15217 [extracellular] + pmet_HMR_2071_REV [peroxisome] => 2-hydroxyestrone-1-S-glutathione [peroxisome] | several | - | GSTA4 | -
(reversible) (No15) | 2.02758e-07 prot_Q16772 [extracellular] + pmet_HMR_2071_REV [peroxisome] => 2-hydroxyestrone-1-S-glutathione [peroxisome] | several | - | GSTA3 | -
(reversible) (No16) | 2.02758e-07 prot_Q7RTV2 [extracellular] + pmet_HMR_2071_REV [peroxisome] => 2-hydroxyestrone-1-S-glutathione [peroxisome] | several | - | GSTA5 | -
(reversible) (No17) | 2.02758e-07 prot_Q9Y2Q3 [extracellular] + pmet_HMR_2071_REV [peroxisome] => 2-hydroxyestrone-1-S-glutathione [peroxisome] | several | - | GSTK1 | -
(reversible) (No18) | 2.02758e-07 prot_P28161 [extracellular] + pmet_HMR_2071_REV [peroxisome] => 2-hydroxyestrone-1-S-glutathione [peroxisome] | several | - | GSTM2 | -
(reversible) (No19) | 2.02758e-07 prot_P08263 [extracellular] + pmet_HMR_2071_REV [peroxisome] => 2-hydroxyestrone-1-S-glutathione [peroxisome] | several | - | GSTA1 | -
(reversible) (No20) | 2.02758e-07 prot_P09210 [extracellular] + pmet_HMR_2071_REV [peroxisome] => 2-hydroxyestrone-1-S-glutathione [peroxisome] | several | - | GSTA2 | -
(reversible) (No1) | 2.02758e-07 prot_P10620 [extracellular] + pmet_HMR_2072_REV [cytosol] => 2-hydroxyestrone-4-S-glutathione [cytosol] | several | - | MGST1 | -
(reversible) (No2) | 2.02758e-07 prot_Q9H4Y5 [extracellular] + pmet_HMR_2072_REV [cytosol] => 2-hydroxyestrone-4-S-glutathione [cytosol] | several | - | GSTO2 | -
(reversible) (No3) | 2.02758e-07 prot_P09211 [extracellular] + pmet_HMR_2072_REV [cytosol] => 2-hydroxyestrone-4-S-glutathione [cytosol] | several | - | GSTP1 | -
(reversible) (No4) | 2.02758e-07 prot_Q99735 [extracellular] + pmet_HMR_2072_REV [cytosol] => 2-hydroxyestrone-4-S-glutathione [cytosol] | several | - | MGST2 | -
(reversible) (No5) | 2.02758e-07 prot_O43708 [extracellular] + pmet_HMR_2072_REV [cytosol] => 2-hydroxyestrone-4-S-glutathione [cytosol] | several | - | GSTZ1 | -
(reversible) (No6) | 2.02758e-07 prot_P0CG30 [extracellular] + pmet_HMR_2072_REV [cytosol] => 2-hydroxyestrone-4-S-glutathione [cytosol] | several | - | GSTT2B | -
(reversible) (No7) | 2.02758e-07 prot_P09488 [extracellular] + pmet_HMR_2072_REV [cytosol] => 2-hydroxyestrone-4-S-glutathione [cytosol] | several | - | GSTM1 | -
(reversible) (No8) | 2.02758e-07 prot_P46439 [extracellular] + pmet_HMR_2072_REV [cytosol] => 2-hydroxyestrone-4-S-glutathione [cytosol] | several | - | GSTM5 | -
(reversible) (No9) | 2.02758e-07 prot_P21266 [extracellular] + pmet_HMR_2072_REV [cytosol] => 2-hydroxyestrone-4-S-glutathione [cytosol] | several | - | GSTM3 | -
(reversible) (No10) | 2.02758e-07 prot_O14880 [extracellular] + pmet_HMR_2072_REV [cytosol] => 2-hydroxyestrone-4-S-glutathione [cytosol] | several | - | MGST3 | -
(reversible) (No11) | 2.02758e-07 prot_P78417 [extracellular] + pmet_HMR_2072_REV [cytosol] => 2-hydroxyestrone-4-S-glutathione [cytosol] | several | - | GSTO1 | -
(reversible) (No12) | 2.02758e-07 prot_O60760 [extracellular] + pmet_HMR_2072_REV [cytosol] => 2-hydroxyestrone-4-S-glutathione [cytosol] | several | - | HPGDS | -
(reversible) (No13) | 2.02758e-07 prot_Q03013 [extracellular] + pmet_HMR_2072_REV [cytosol] => 2-hydroxyestrone-4-S-glutathione [cytosol] | several | - | GSTM4 | -
(reversible) (No14) | 2.02758e-07 prot_O15217 [extracellular] + pmet_HMR_2072_REV [cytosol] => 2-hydroxyestrone-4-S-glutathione [cytosol] | several | - | GSTA4 | -
(reversible) (No15) | 2.02758e-07 prot_Q16772 [extracellular] + pmet_HMR_2072_REV [cytosol] => 2-hydroxyestrone-4-S-glutathione [cytosol] | several | - | GSTA3 | -
(reversible) (No16) | 2.02758e-07 prot_Q7RTV2 [extracellular] + pmet_HMR_2072_REV [cytosol] => 2-hydroxyestrone-4-S-glutathione [cytosol] | several | - | GSTA5 | -
(reversible) (No17) | 2.02758e-07 prot_Q9Y2Q3 [extracellular] + pmet_HMR_2072_REV [cytosol] => 2-hydroxyestrone-4-S-glutathione [cytosol] | several | - | GSTK1 | -
(reversible) (No18) | 2.02758e-07 prot_P28161 [extracellular] + pmet_HMR_2072_REV [cytosol] => 2-hydroxyestrone-4-S-glutathione [cytosol] | several | - | GSTM2 | -
(reversible) (No19) | 2.02758e-07 prot_P08263 [extracellular] + pmet_HMR_2072_REV [cytosol] => 2-hydroxyestrone-4-S-glutathione [cytosol] | several | - | GSTA1 | -
(reversible) (No20) | 2.02758e-07 prot_P09210 [extracellular] + pmet_HMR_2072_REV [cytosol] => 2-hydroxyestrone-4-S-glutathione [cytosol] | several | - | GSTA2 | -
(reversible) (No1) | 2.02758e-07 prot_P10620 [extracellular] + pmet_HMR_2073_REV [mitochondria] => 2-hydroxyestrone-4-S-glutathione [mitochondria] | several | - | MGST1 | -
(reversible) (No2) | 2.02758e-07 prot_Q9H4Y5 [extracellular] + pmet_HMR_2073_REV [mitochondria] => 2-hydroxyestrone-4-S-glutathione [mitochondria] | several | - | GSTO2 | -
(reversible) (No3) | 2.02758e-07 prot_P09211 [extracellular] + pmet_HMR_2073_REV [mitochondria] => 2-hydroxyestrone-4-S-glutathione [mitochondria] | several | - | GSTP1 | -
(reversible) (No4) | 2.02758e-07 prot_Q99735 [extracellular] + pmet_HMR_2073_REV [mitochondria] => 2-hydroxyestrone-4-S-glutathione [mitochondria] | several | - | MGST2 | -
(reversible) (No5) | 2.02758e-07 prot_O43708 [extracellular] + pmet_HMR_2073_REV [mitochondria] => 2-hydroxyestrone-4-S-glutathione [mitochondria] | several | - | GSTZ1 | -
(reversible) (No6) | 2.02758e-07 prot_P0CG30 [extracellular] + pmet_HMR_2073_REV [mitochondria] => 2-hydroxyestrone-4-S-glutathione [mitochondria] | several | - | GSTT2B | -
(reversible) (No7) | 2.02758e-07 prot_P09488 [extracellular] + pmet_HMR_2073_REV [mitochondria] => 2-hydroxyestrone-4-S-glutathione [mitochondria] | several | - | GSTM1 | -
(reversible) (No8) | 2.02758e-07 prot_P46439 [extracellular] + pmet_HMR_2073_REV [mitochondria] => 2-hydroxyestrone-4-S-glutathione [mitochondria] | several | - | GSTM5 | -
(reversible) (No9) | 2.02758e-07 prot_P21266 [extracellular] + pmet_HMR_2073_REV [mitochondria] => 2-hydroxyestrone-4-S-glutathione [mitochondria] | several | - | GSTM3 | -
(reversible) (No10) | 2.02758e-07 prot_O14880 [extracellular] + pmet_HMR_2073_REV [mitochondria] => 2-hydroxyestrone-4-S-glutathione [mitochondria] | several | - | MGST3 | -
(reversible) (No11) | 2.02758e-07 prot_P78417 [extracellular] + pmet_HMR_2073_REV [mitochondria] => 2-hydroxyestrone-4-S-glutathione [mitochondria] | several | - | GSTO1 | -
(reversible) (No12) | 2.02758e-07 prot_O60760 [extracellular] + pmet_HMR_2073_REV [mitochondria] => 2-hydroxyestrone-4-S-glutathione [mitochondria] | several | - | HPGDS | -
(reversible) (No13) | 2.02758e-07 prot_Q03013 [extracellular] + pmet_HMR_2073_REV [mitochondria] => 2-hydroxyestrone-4-S-glutathione [mitochondria] | several | - | GSTM4 | -
(reversible) (No14) | 2.02758e-07 prot_O15217 [extracellular] + pmet_HMR_2073_REV [mitochondria] => 2-hydroxyestrone-4-S-glutathione [mitochondria] | several | - | GSTA4 | -
(reversible) (No15) | 2.02758e-07 prot_Q16772 [extracellular] + pmet_HMR_2073_REV [mitochondria] => 2-hydroxyestrone-4-S-glutathione [mitochondria] | several | - | GSTA3 | -
(reversible) (No16) | 2.02758e-07 prot_Q7RTV2 [extracellular] + pmet_HMR_2073_REV [mitochondria] => 2-hydroxyestrone-4-S-glutathione [mitochondria] | several | - | GSTA5 | -
(reversible) (No17) | 2.02758e-07 prot_Q9Y2Q3 [extracellular] + pmet_HMR_2073_REV [mitochondria] => 2-hydroxyestrone-4-S-glutathione [mitochondria] | several | - | GSTK1 | -
(reversible) (No18) | 2.02758e-07 prot_P28161 [extracellular] + pmet_HMR_2073_REV [mitochondria] => 2-hydroxyestrone-4-S-glutathione [mitochondria] | several | - | GSTM2 | -
(reversible) (No19) | 2.02758e-07 prot_P08263 [extracellular] + pmet_HMR_2073_REV [mitochondria] => 2-hydroxyestrone-4-S-glutathione [mitochondria] | several | - | GSTA1 | -
(reversible) (No20) | 2.02758e-07 prot_P09210 [extracellular] + pmet_HMR_2073_REV [mitochondria] => 2-hydroxyestrone-4-S-glutathione [mitochondria] | several | - | GSTA2 | -
(reversible) (No1) | 2.02758e-07 prot_P10620 [extracellular] + pmet_HMR_2074_REV [endoplasmic reticulum] => 2-hydroxyestrone-4-S-glutathione [endoplasmic reticulum] | several | - | MGST1 | -
(reversible) (No2) | 2.02758e-07 prot_Q9H4Y5 [extracellular] + pmet_HMR_2074_REV [endoplasmic reticulum] => 2-hydroxyestrone-4-S-glutathione [endoplasmic reticulum] | several | - | GSTO2 | -
(reversible) (No3) | 2.02758e-07 prot_P09211 [extracellular] + pmet_HMR_2074_REV [endoplasmic reticulum] => 2-hydroxyestrone-4-S-glutathione [endoplasmic reticulum] | several | - | GSTP1 | -
(reversible) (No4) | 2.02758e-07 prot_Q99735 [extracellular] + pmet_HMR_2074_REV [endoplasmic reticulum] => 2-hydroxyestrone-4-S-glutathione [endoplasmic reticulum] | several | - | MGST2 | -
(reversible) (No5) | 2.02758e-07 prot_O43708 [extracellular] + pmet_HMR_2074_REV [endoplasmic reticulum] => 2-hydroxyestrone-4-S-glutathione [endoplasmic reticulum] | several | - | GSTZ1 | -
(reversible) (No6) | 2.02758e-07 prot_P0CG30 [extracellular] + pmet_HMR_2074_REV [endoplasmic reticulum] => 2-hydroxyestrone-4-S-glutathione [endoplasmic reticulum] | several | - | GSTT2B | -
(reversible) (No7) | 2.02758e-07 prot_P09488 [extracellular] + pmet_HMR_2074_REV [endoplasmic reticulum] => 2-hydroxyestrone-4-S-glutathione [endoplasmic reticulum] | several | - | GSTM1 | -
(reversible) (No8) | 2.02758e-07 prot_P46439 [extracellular] + pmet_HMR_2074_REV [endoplasmic reticulum] => 2-hydroxyestrone-4-S-glutathione [endoplasmic reticulum] | several | - | GSTM5 | -
(reversible) (No9) | 2.02758e-07 prot_P21266 [extracellular] + pmet_HMR_2074_REV [endoplasmic reticulum] => 2-hydroxyestrone-4-S-glutathione [endoplasmic reticulum] | several | - | GSTM3 | -
(reversible) (No10) | 2.02758e-07 prot_O14880 [extracellular] + pmet_HMR_2074_REV [endoplasmic reticulum] => 2-hydroxyestrone-4-S-glutathione [endoplasmic reticulum] | several | - | MGST3 | -
(reversible) (No11) | 2.02758e-07 prot_P78417 [extracellular] + pmet_HMR_2074_REV [endoplasmic reticulum] => 2-hydroxyestrone-4-S-glutathione [endoplasmic reticulum] | several | - | GSTO1 | -
(reversible) (No12) | 2.02758e-07 prot_O60760 [extracellular] + pmet_HMR_2074_REV [endoplasmic reticulum] => 2-hydroxyestrone-4-S-glutathione [endoplasmic reticulum] | several | - | HPGDS | -
(reversible) (No13) | 2.02758e-07 prot_Q03013 [extracellular] + pmet_HMR_2074_REV [endoplasmic reticulum] => 2-hydroxyestrone-4-S-glutathione [endoplasmic reticulum] | several | - | GSTM4 | -
(reversible) (No14) | 2.02758e-07 prot_O15217 [extracellular] + pmet_HMR_2074_REV [endoplasmic reticulum] => 2-hydroxyestrone-4-S-glutathione [endoplasmic reticulum] | several | - | GSTA4 | -
(reversible) (No15) | 2.02758e-07 prot_Q16772 [extracellular] + pmet_HMR_2074_REV [endoplasmic reticulum] => 2-hydroxyestrone-4-S-glutathione [endoplasmic reticulum] | several | - | GSTA3 | -
(reversible) (No16) | 2.02758e-07 prot_Q7RTV2 [extracellular] + pmet_HMR_2074_REV [endoplasmic reticulum] => 2-hydroxyestrone-4-S-glutathione [endoplasmic reticulum] | several | - | GSTA5 | -
(reversible) (No17) | 2.02758e-07 prot_Q9Y2Q3 [extracellular] + pmet_HMR_2074_REV [endoplasmic reticulum] => 2-hydroxyestrone-4-S-glutathione [endoplasmic reticulum] | several | - | GSTK1 | -
(reversible) (No18) | 2.02758e-07 prot_P28161 [extracellular] + pmet_HMR_2074_REV [endoplasmic reticulum] => 2-hydroxyestrone-4-S-glutathione [endoplasmic reticulum] | several | - | GSTM2 | -
(reversible) (No19) | 2.02758e-07 prot_P08263 [extracellular] + pmet_HMR_2074_REV [endoplasmic reticulum] => 2-hydroxyestrone-4-S-glutathione [endoplasmic reticulum] | several | - | GSTA1 | -
(reversible) (No20) | 2.02758e-07 prot_P09210 [extracellular] + pmet_HMR_2074_REV [endoplasmic reticulum] => 2-hydroxyestrone-4-S-glutathione [endoplasmic reticulum] | several | - | GSTA2 | -
(reversible) (No1) | 2.02758e-07 prot_P10620 [extracellular] + pmet_HMR_2075_REV [peroxisome] => 2-hydroxyestrone-4-S-glutathione [peroxisome] | several | - | MGST1 | -
(reversible) (No2) | 2.02758e-07 prot_Q9H4Y5 [extracellular] + pmet_HMR_2075_REV [peroxisome] => 2-hydroxyestrone-4-S-glutathione [peroxisome] | several | - | GSTO2 | -
(reversible) (No3) | 2.02758e-07 prot_P09211 [extracellular] + pmet_HMR_2075_REV [peroxisome] => 2-hydroxyestrone-4-S-glutathione [peroxisome] | several | - | GSTP1 | -
(reversible) (No4) | 2.02758e-07 prot_Q99735 [extracellular] + pmet_HMR_2075_REV [peroxisome] => 2-hydroxyestrone-4-S-glutathione [peroxisome] | several | - | MGST2 | -
(reversible) (No5) | 2.02758e-07 prot_O43708 [extracellular] + pmet_HMR_2075_REV [peroxisome] => 2-hydroxyestrone-4-S-glutathione [peroxisome] | several | - | GSTZ1 | -
(reversible) (No6) | 2.02758e-07 prot_P0CG30 [extracellular] + pmet_HMR_2075_REV [peroxisome] => 2-hydroxyestrone-4-S-glutathione [peroxisome] | several | - | GSTT2B | -
(reversible) (No7) | 2.02758e-07 prot_P09488 [extracellular] + pmet_HMR_2075_REV [peroxisome] => 2-hydroxyestrone-4-S-glutathione [peroxisome] | several | - | GSTM1 | -
(reversible) (No8) | 2.02758e-07 prot_P46439 [extracellular] + pmet_HMR_2075_REV [peroxisome] => 2-hydroxyestrone-4-S-glutathione [peroxisome] | several | - | GSTM5 | -
(reversible) (No9) | 2.02758e-07 prot_P21266 [extracellular] + pmet_HMR_2075_REV [peroxisome] => 2-hydroxyestrone-4-S-glutathione [peroxisome] | several | - | GSTM3 | -
(reversible) (No10) | 2.02758e-07 prot_O14880 [extracellular] + pmet_HMR_2075_REV [peroxisome] => 2-hydroxyestrone-4-S-glutathione [peroxisome] | several | - | MGST3 | -
(reversible) (No11) | 2.02758e-07 prot_P78417 [extracellular] + pmet_HMR_2075_REV [peroxisome] => 2-hydroxyestrone-4-S-glutathione [peroxisome] | several | - | GSTO1 | -
(reversible) (No12) | 2.02758e-07 prot_O60760 [extracellular] + pmet_HMR_2075_REV [peroxisome] => 2-hydroxyestrone-4-S-glutathione [peroxisome] | several | - | HPGDS | -
(reversible) (No13) | 2.02758e-07 prot_Q03013 [extracellular] + pmet_HMR_2075_REV [peroxisome] => 2-hydroxyestrone-4-S-glutathione [peroxisome] | several | - | GSTM4 | -
(reversible) (No14) | 2.02758e-07 prot_O15217 [extracellular] + pmet_HMR_2075_REV [peroxisome] => 2-hydroxyestrone-4-S-glutathione [peroxisome] | several | - | GSTA4 | -
(reversible) (No15) | 2.02758e-07 prot_Q16772 [extracellular] + pmet_HMR_2075_REV [peroxisome] => 2-hydroxyestrone-4-S-glutathione [peroxisome] | several | - | GSTA3 | -
(reversible) (No16) | 2.02758e-07 prot_Q7RTV2 [extracellular] + pmet_HMR_2075_REV [peroxisome] => 2-hydroxyestrone-4-S-glutathione [peroxisome] | several | - | GSTA5 | -
(reversible) (No17) | 2.02758e-07 prot_Q9Y2Q3 [extracellular] + pmet_HMR_2075_REV [peroxisome] => 2-hydroxyestrone-4-S-glutathione [peroxisome] | several | - | GSTK1 | -
(reversible) (No18) | 2.02758e-07 prot_P28161 [extracellular] + pmet_HMR_2075_REV [peroxisome] => 2-hydroxyestrone-4-S-glutathione [peroxisome] | several | - | GSTM2 | -
(reversible) (No19) | 2.02758e-07 prot_P08263 [extracellular] + pmet_HMR_2075_REV [peroxisome] => 2-hydroxyestrone-4-S-glutathione [peroxisome] | several | - | GSTA1 | -
(reversible) (No20) | 2.02758e-07 prot_P09210 [extracellular] + pmet_HMR_2075_REV [peroxisome] => 2-hydroxyestrone-4-S-glutathione [peroxisome] | several | - | GSTA2 | -
(reversible) (No1) | 8.68056e-07 prot_P05164 [extracellular] + pmet_HMR_2076_REV [cytosol] => 4-hydroxyestrone [cytosol] + H2O2 [cytosol] | several | - | MPO | -
(reversible) (No2) | 8.02826e-06 prot_P07202 [extracellular] + pmet_HMR_2076_REV [cytosol] => 4-hydroxyestrone [cytosol] + H2O2 [cytosol] | several | - | TPO | -
(reversible) (No3) | 1.32749e-08 prot_P30041 [extracellular] + pmet_HMR_2076_REV [cytosol] => 4-hydroxyestrone [cytosol] + H2O2 [cytosol] | several | - | PRDX6 | -
(reversible) (No4) | 2.04248e-05 prot_P11678 [extracellular] + pmet_HMR_2076_REV [cytosol] => 4-hydroxyestrone [cytosol] + H2O2 [cytosol] | several | - | EPX | -
(reversible) (No5) | 2.04248e-05 prot_P22079 [extracellular] + pmet_HMR_2076_REV [cytosol] => 4-hydroxyestrone [cytosol] + H2O2 [cytosol] | several | - | LPO | -
(reversible) (No1) | 8.68056e-07 prot_P05164 [extracellular] + pmet_HMR_2078_REV [endoplasmic reticulum] => 4-hydroxyestrone [endoplasmic reticulum] + H2O2 [endoplasmic reticulum] | several | - | MPO | -
(reversible) (No2) | 8.02826e-06 prot_P07202 [extracellular] + pmet_HMR_2078_REV [endoplasmic reticulum] => 4-hydroxyestrone [endoplasmic reticulum] + H2O2 [endoplasmic reticulum] | several | - | TPO | -
(reversible) (No3) | 1.32749e-08 prot_P30041 [extracellular] + pmet_HMR_2078_REV [endoplasmic reticulum] => 4-hydroxyestrone [endoplasmic reticulum] + H2O2 [endoplasmic reticulum] | several | - | PRDX6 | -
(reversible) (No4) | 2.04248e-05 prot_P11678 [extracellular] + pmet_HMR_2078_REV [endoplasmic reticulum] => 4-hydroxyestrone [endoplasmic reticulum] + H2O2 [endoplasmic reticulum] | several | - | EPX | -
(reversible) (No5) | 2.04248e-05 prot_P22079 [extracellular] + pmet_HMR_2078_REV [endoplasmic reticulum] => 4-hydroxyestrone [endoplasmic reticulum] + H2O2 [endoplasmic reticulum] | several | - | LPO | -
(reversible) (No1) | 2.02758e-07 prot_P10620 [extracellular] + pmet_HMR_2083_REV [cytosol] => 4-hydroxyestrone-2-S-glutathione [cytosol] | several | - | MGST1 | -
(reversible) (No2) | 2.02758e-07 prot_Q9H4Y5 [extracellular] + pmet_HMR_2083_REV [cytosol] => 4-hydroxyestrone-2-S-glutathione [cytosol] | several | - | GSTO2 | -
(reversible) (No3) | 2.02758e-07 prot_P09211 [extracellular] + pmet_HMR_2083_REV [cytosol] => 4-hydroxyestrone-2-S-glutathione [cytosol] | several | - | GSTP1 | -
(reversible) (No4) | 2.02758e-07 prot_Q99735 [extracellular] + pmet_HMR_2083_REV [cytosol] => 4-hydroxyestrone-2-S-glutathione [cytosol] | several | - | MGST2 | -
(reversible) (No5) | 2.02758e-07 prot_O43708 [extracellular] + pmet_HMR_2083_REV [cytosol] => 4-hydroxyestrone-2-S-glutathione [cytosol] | several | - | GSTZ1 | -
(reversible) (No6) | 2.02758e-07 prot_P0CG30 [extracellular] + pmet_HMR_2083_REV [cytosol] => 4-hydroxyestrone-2-S-glutathione [cytosol] | several | - | GSTT2B | -
(reversible) (No7) | 2.02758e-07 prot_P09488 [extracellular] + pmet_HMR_2083_REV [cytosol] => 4-hydroxyestrone-2-S-glutathione [cytosol] | several | - | GSTM1 | -
(reversible) (No8) | 2.02758e-07 prot_P46439 [extracellular] + pmet_HMR_2083_REV [cytosol] => 4-hydroxyestrone-2-S-glutathione [cytosol] | several | - | GSTM5 | -
(reversible) (No9) | 2.02758e-07 prot_P21266 [extracellular] + pmet_HMR_2083_REV [cytosol] => 4-hydroxyestrone-2-S-glutathione [cytosol] | several | - | GSTM3 | -
(reversible) (No10) | 2.02758e-07 prot_O14880 [extracellular] + pmet_HMR_2083_REV [cytosol] => 4-hydroxyestrone-2-S-glutathione [cytosol] | several | - | MGST3 | -
(reversible) (No11) | 2.02758e-07 prot_P78417 [extracellular] + pmet_HMR_2083_REV [cytosol] => 4-hydroxyestrone-2-S-glutathione [cytosol] | several | - | GSTO1 | -
(reversible) (No12) | 2.02758e-07 prot_O60760 [extracellular] + pmet_HMR_2083_REV [cytosol] => 4-hydroxyestrone-2-S-glutathione [cytosol] | several | - | HPGDS | -
(reversible) (No13) | 2.02758e-07 prot_Q03013 [extracellular] + pmet_HMR_2083_REV [cytosol] => 4-hydroxyestrone-2-S-glutathione [cytosol] | several | - | GSTM4 | -
(reversible) (No14) | 2.02758e-07 prot_O15217 [extracellular] + pmet_HMR_2083_REV [cytosol] => 4-hydroxyestrone-2-S-glutathione [cytosol] | several | - | GSTA4 | -
(reversible) (No15) | 2.02758e-07 prot_Q16772 [extracellular] + pmet_HMR_2083_REV [cytosol] => 4-hydroxyestrone-2-S-glutathione [cytosol] | several | - | GSTA3 | -
(reversible) (No16) | 2.02758e-07 prot_Q7RTV2 [extracellular] + pmet_HMR_2083_REV [cytosol] => 4-hydroxyestrone-2-S-glutathione [cytosol] | several | - | GSTA5 | -
(reversible) (No17) | 2.02758e-07 prot_Q9Y2Q3 [extracellular] + pmet_HMR_2083_REV [cytosol] => 4-hydroxyestrone-2-S-glutathione [cytosol] | several | - | GSTK1 | -
(reversible) (No18) | 2.02758e-07 prot_P28161 [extracellular] + pmet_HMR_2083_REV [cytosol] => 4-hydroxyestrone-2-S-glutathione [cytosol] | several | - | GSTM2 | -
(reversible) (No19) | 2.02758e-07 prot_P08263 [extracellular] + pmet_HMR_2083_REV [cytosol] => 4-hydroxyestrone-2-S-glutathione [cytosol] | several | - | GSTA1 | -
(reversible) (No20) | 2.02758e-07 prot_P09210 [extracellular] + pmet_HMR_2083_REV [cytosol] => 4-hydroxyestrone-2-S-glutathione [cytosol] | several | - | GSTA2 | -
(reversible) (No1) | 2.02758e-07 prot_P10620 [extracellular] + pmet_HMR_2084_REV [mitochondria] => 4-hydroxyestrone-2-S-glutathione [mitochondria] | several | - | MGST1 | -
(reversible) (No2) | 2.02758e-07 prot_Q9H4Y5 [extracellular] + pmet_HMR_2084_REV [mitochondria] => 4-hydroxyestrone-2-S-glutathione [mitochondria] | several | - | GSTO2 | -
(reversible) (No3) | 2.02758e-07 prot_P09211 [extracellular] + pmet_HMR_2084_REV [mitochondria] => 4-hydroxyestrone-2-S-glutathione [mitochondria] | several | - | GSTP1 | -
(reversible) (No4) | 2.02758e-07 prot_Q99735 [extracellular] + pmet_HMR_2084_REV [mitochondria] => 4-hydroxyestrone-2-S-glutathione [mitochondria] | several | - | MGST2 | -
(reversible) (No5) | 2.02758e-07 prot_O43708 [extracellular] + pmet_HMR_2084_REV [mitochondria] => 4-hydroxyestrone-2-S-glutathione [mitochondria] | several | - | GSTZ1 | -
(reversible) (No6) | 2.02758e-07 prot_P0CG30 [extracellular] + pmet_HMR_2084_REV [mitochondria] => 4-hydroxyestrone-2-S-glutathione [mitochondria] | several | - | GSTT2B | -
(reversible) (No7) | 2.02758e-07 prot_P09488 [extracellular] + pmet_HMR_2084_REV [mitochondria] => 4-hydroxyestrone-2-S-glutathione [mitochondria] | several | - | GSTM1 | -
(reversible) (No8) | 2.02758e-07 prot_P46439 [extracellular] + pmet_HMR_2084_REV [mitochondria] => 4-hydroxyestrone-2-S-glutathione [mitochondria] | several | - | GSTM5 | -
(reversible) (No9) | 2.02758e-07 prot_P21266 [extracellular] + pmet_HMR_2084_REV [mitochondria] => 4-hydroxyestrone-2-S-glutathione [mitochondria] | several | - | GSTM3 | -
(reversible) (No10) | 2.02758e-07 prot_O14880 [extracellular] + pmet_HMR_2084_REV [mitochondria] => 4-hydroxyestrone-2-S-glutathione [mitochondria] | several | - | MGST3 | -
(reversible) (No11) | 2.02758e-07 prot_P78417 [extracellular] + pmet_HMR_2084_REV [mitochondria] => 4-hydroxyestrone-2-S-glutathione [mitochondria] | several | - | GSTO1 | -
(reversible) (No12) | 2.02758e-07 prot_O60760 [extracellular] + pmet_HMR_2084_REV [mitochondria] => 4-hydroxyestrone-2-S-glutathione [mitochondria] | several | - | HPGDS | -
(reversible) (No13) | 2.02758e-07 prot_Q03013 [extracellular] + pmet_HMR_2084_REV [mitochondria] => 4-hydroxyestrone-2-S-glutathione [mitochondria] | several | - | GSTM4 | -
(reversible) (No14) | 2.02758e-07 prot_O15217 [extracellular] + pmet_HMR_2084_REV [mitochondria] => 4-hydroxyestrone-2-S-glutathione [mitochondria] | several | - | GSTA4 | -
(reversible) (No15) | 2.02758e-07 prot_Q16772 [extracellular] + pmet_HMR_2084_REV [mitochondria] => 4-hydroxyestrone-2-S-glutathione [mitochondria] | several | - | GSTA3 | -
(reversible) (No16) | 2.02758e-07 prot_Q7RTV2 [extracellular] + pmet_HMR_2084_REV [mitochondria] => 4-hydroxyestrone-2-S-glutathione [mitochondria] | several | - | GSTA5 | -
(reversible) (No17) | 2.02758e-07 prot_Q9Y2Q3 [extracellular] + pmet_HMR_2084_REV [mitochondria] => 4-hydroxyestrone-2-S-glutathione [mitochondria] | several | - | GSTK1 | -
(reversible) (No18) | 2.02758e-07 prot_P28161 [extracellular] + pmet_HMR_2084_REV [mitochondria] => 4-hydroxyestrone-2-S-glutathione [mitochondria] | several | - | GSTM2 | -
(reversible) (No19) | 2.02758e-07 prot_P08263 [extracellular] + pmet_HMR_2084_REV [mitochondria] => 4-hydroxyestrone-2-S-glutathione [mitochondria] | several | - | GSTA1 | -
(reversible) (No20) | 2.02758e-07 prot_P09210 [extracellular] + pmet_HMR_2084_REV [mitochondria] => 4-hydroxyestrone-2-S-glutathione [mitochondria] | several | - | GSTA2 | -
(reversible) (No1) | 2.02758e-07 prot_P10620 [extracellular] + pmet_HMR_2085_REV [endoplasmic reticulum] => 4-hydroxyestrone-2-S-glutathione [endoplasmic reticulum] | several | - | MGST1 | -
(reversible) (No2) | 2.02758e-07 prot_Q9H4Y5 [extracellular] + pmet_HMR_2085_REV [endoplasmic reticulum] => 4-hydroxyestrone-2-S-glutathione [endoplasmic reticulum] | several | - | GSTO2 | -
(reversible) (No3) | 2.02758e-07 prot_P09211 [extracellular] + pmet_HMR_2085_REV [endoplasmic reticulum] => 4-hydroxyestrone-2-S-glutathione [endoplasmic reticulum] | several | - | GSTP1 | -
(reversible) (No4) | 2.02758e-07 prot_Q99735 [extracellular] + pmet_HMR_2085_REV [endoplasmic reticulum] => 4-hydroxyestrone-2-S-glutathione [endoplasmic reticulum] | several | - | MGST2 | -
(reversible) (No5) | 2.02758e-07 prot_O43708 [extracellular] + pmet_HMR_2085_REV [endoplasmic reticulum] => 4-hydroxyestrone-2-S-glutathione [endoplasmic reticulum] | several | - | GSTZ1 | -
(reversible) (No6) | 2.02758e-07 prot_P0CG30 [extracellular] + pmet_HMR_2085_REV [endoplasmic reticulum] => 4-hydroxyestrone-2-S-glutathione [endoplasmic reticulum] | several | - | GSTT2B | -
(reversible) (No7) | 2.02758e-07 prot_P09488 [extracellular] + pmet_HMR_2085_REV [endoplasmic reticulum] => 4-hydroxyestrone-2-S-glutathione [endoplasmic reticulum] | several | - | GSTM1 | -
(reversible) (No8) | 2.02758e-07 prot_P46439 [extracellular] + pmet_HMR_2085_REV [endoplasmic reticulum] => 4-hydroxyestrone-2-S-glutathione [endoplasmic reticulum] | several | - | GSTM5 | -
(reversible) (No9) | 2.02758e-07 prot_P21266 [extracellular] + pmet_HMR_2085_REV [endoplasmic reticulum] => 4-hydroxyestrone-2-S-glutathione [endoplasmic reticulum] | several | - | GSTM3 | -
(reversible) (No10) | 2.02758e-07 prot_O14880 [extracellular] + pmet_HMR_2085_REV [endoplasmic reticulum] => 4-hydroxyestrone-2-S-glutathione [endoplasmic reticulum] | several | - | MGST3 | -
(reversible) (No11) | 2.02758e-07 prot_P78417 [extracellular] + pmet_HMR_2085_REV [endoplasmic reticulum] => 4-hydroxyestrone-2-S-glutathione [endoplasmic reticulum] | several | - | GSTO1 | -
(reversible) (No12) | 2.02758e-07 prot_O60760 [extracellular] + pmet_HMR_2085_REV [endoplasmic reticulum] => 4-hydroxyestrone-2-S-glutathione [endoplasmic reticulum] | several | - | HPGDS | -
(reversible) (No13) | 2.02758e-07 prot_Q03013 [extracellular] + pmet_HMR_2085_REV [endoplasmic reticulum] => 4-hydroxyestrone-2-S-glutathione [endoplasmic reticulum] | several | - | GSTM4 | -
(reversible) (No14) | 2.02758e-07 prot_O15217 [extracellular] + pmet_HMR_2085_REV [endoplasmic reticulum] => 4-hydroxyestrone-2-S-glutathione [endoplasmic reticulum] | several | - | GSTA4 | -
(reversible) (No15) | 2.02758e-07 prot_Q16772 [extracellular] + pmet_HMR_2085_REV [endoplasmic reticulum] => 4-hydroxyestrone-2-S-glutathione [endoplasmic reticulum] | several | - | GSTA3 | -
(reversible) (No16) | 2.02758e-07 prot_Q7RTV2 [extracellular] + pmet_HMR_2085_REV [endoplasmic reticulum] => 4-hydroxyestrone-2-S-glutathione [endoplasmic reticulum] | several | - | GSTA5 | -
(reversible) (No17) | 2.02758e-07 prot_Q9Y2Q3 [extracellular] + pmet_HMR_2085_REV [endoplasmic reticulum] => 4-hydroxyestrone-2-S-glutathione [endoplasmic reticulum] | several | - | GSTK1 | -
(reversible) (No18) | 2.02758e-07 prot_P28161 [extracellular] + pmet_HMR_2085_REV [endoplasmic reticulum] => 4-hydroxyestrone-2-S-glutathione [endoplasmic reticulum] | several | - | GSTM2 | -
(reversible) (No19) | 2.02758e-07 prot_P08263 [extracellular] + pmet_HMR_2085_REV [endoplasmic reticulum] => 4-hydroxyestrone-2-S-glutathione [endoplasmic reticulum] | several | - | GSTA1 | -
(reversible) (No20) | 2.02758e-07 prot_P09210 [extracellular] + pmet_HMR_2085_REV [endoplasmic reticulum] => 4-hydroxyestrone-2-S-glutathione [endoplasmic reticulum] | several | - | GSTA2 | -
(reversible) (No1) | 2.02758e-07 prot_P10620 [extracellular] + pmet_HMR_2086_REV [peroxisome] => 4-hydroxyestrone-2-S-glutathione [peroxisome] | several | - | MGST1 | -
(reversible) (No2) | 2.02758e-07 prot_Q9H4Y5 [extracellular] + pmet_HMR_2086_REV [peroxisome] => 4-hydroxyestrone-2-S-glutathione [peroxisome] | several | - | GSTO2 | -
(reversible) (No3) | 2.02758e-07 prot_P09211 [extracellular] + pmet_HMR_2086_REV [peroxisome] => 4-hydroxyestrone-2-S-glutathione [peroxisome] | several | - | GSTP1 | -
(reversible) (No4) | 2.02758e-07 prot_Q99735 [extracellular] + pmet_HMR_2086_REV [peroxisome] => 4-hydroxyestrone-2-S-glutathione [peroxisome] | several | - | MGST2 | -
(reversible) (No5) | 2.02758e-07 prot_O43708 [extracellular] + pmet_HMR_2086_REV [peroxisome] => 4-hydroxyestrone-2-S-glutathione [peroxisome] | several | - | GSTZ1 | -
(reversible) (No6) | 2.02758e-07 prot_P0CG30 [extracellular] + pmet_HMR_2086_REV [peroxisome] => 4-hydroxyestrone-2-S-glutathione [peroxisome] | several | - | GSTT2B | -
(reversible) (No7) | 2.02758e-07 prot_P09488 [extracellular] + pmet_HMR_2086_REV [peroxisome] => 4-hydroxyestrone-2-S-glutathione [peroxisome] | several | - | GSTM1 | -
(reversible) (No8) | 2.02758e-07 prot_P46439 [extracellular] + pmet_HMR_2086_REV [peroxisome] => 4-hydroxyestrone-2-S-glutathione [peroxisome] | several | - | GSTM5 | -
(reversible) (No9) | 2.02758e-07 prot_P21266 [extracellular] + pmet_HMR_2086_REV [peroxisome] => 4-hydroxyestrone-2-S-glutathione [peroxisome] | several | - | GSTM3 | -
(reversible) (No10) | 2.02758e-07 prot_O14880 [extracellular] + pmet_HMR_2086_REV [peroxisome] => 4-hydroxyestrone-2-S-glutathione [peroxisome] | several | - | MGST3 | -
(reversible) (No11) | 2.02758e-07 prot_P78417 [extracellular] + pmet_HMR_2086_REV [peroxisome] => 4-hydroxyestrone-2-S-glutathione [peroxisome] | several | - | GSTO1 | -
(reversible) (No12) | 2.02758e-07 prot_O60760 [extracellular] + pmet_HMR_2086_REV [peroxisome] => 4-hydroxyestrone-2-S-glutathione [peroxisome] | several | - | HPGDS | -
(reversible) (No13) | 2.02758e-07 prot_Q03013 [extracellular] + pmet_HMR_2086_REV [peroxisome] => 4-hydroxyestrone-2-S-glutathione [peroxisome] | several | - | GSTM4 | -
(reversible) (No14) | 2.02758e-07 prot_O15217 [extracellular] + pmet_HMR_2086_REV [peroxisome] => 4-hydroxyestrone-2-S-glutathione [peroxisome] | several | - | GSTA4 | -
(reversible) (No15) | 2.02758e-07 prot_Q16772 [extracellular] + pmet_HMR_2086_REV [peroxisome] => 4-hydroxyestrone-2-S-glutathione [peroxisome] | several | - | GSTA3 | -
(reversible) (No16) | 2.02758e-07 prot_Q7RTV2 [extracellular] + pmet_HMR_2086_REV [peroxisome] => 4-hydroxyestrone-2-S-glutathione [peroxisome] | several | - | GSTA5 | -
(reversible) (No17) | 2.02758e-07 prot_Q9Y2Q3 [extracellular] + pmet_HMR_2086_REV [peroxisome] => 4-hydroxyestrone-2-S-glutathione [peroxisome] | several | - | GSTK1 | -
(reversible) (No18) | 2.02758e-07 prot_P28161 [extracellular] + pmet_HMR_2086_REV [peroxisome] => 4-hydroxyestrone-2-S-glutathione [peroxisome] | several | - | GSTM2 | -
(reversible) (No19) | 2.02758e-07 prot_P08263 [extracellular] + pmet_HMR_2086_REV [peroxisome] => 4-hydroxyestrone-2-S-glutathione [peroxisome] | several | - | GSTA1 | -
(reversible) (No20) | 2.02758e-07 prot_P09210 [extracellular] + pmet_HMR_2086_REV [peroxisome] => 4-hydroxyestrone-2-S-glutathione [peroxisome] | several | - | GSTA2 | -
(reversible) (No1) | 8.68056e-07 prot_P05164 [extracellular] + pmet_HMR_2088_REV [cytosol] => 17beta-estradiol-3,4-semiquinone [cytosol] + 2 H2O [cytosol] | several | - | MPO | -
(reversible) (No2) | 8.02826e-06 prot_P07202 [extracellular] + pmet_HMR_2088_REV [cytosol] => 17beta-estradiol-3,4-semiquinone [cytosol] + 2 H2O [cytosol] | several | - | TPO | -
(reversible) (No3) | 2.90259e-07 prot_P30041 [extracellular] + pmet_HMR_2088_REV [cytosol] => 17beta-estradiol-3,4-semiquinone [cytosol] + 2 H2O [cytosol] | several | - | PRDX6 | -
(reversible) (No4) | 4.53145e-05 prot_P11678 [extracellular] + pmet_HMR_2088_REV [cytosol] => 17beta-estradiol-3,4-semiquinone [cytosol] + 2 H2O [cytosol] | several | - | EPX | -
(reversible) (No5) | 4.53145e-05 prot_P22079 [extracellular] + pmet_HMR_2088_REV [cytosol] => 17beta-estradiol-3,4-semiquinone [cytosol] + 2 H2O [cytosol] | several | - | LPO | -
(reversible) (No1) | 8.68056e-07 prot_P05164 [extracellular] + pmet_HMR_2089_REV [lysosome] => 17beta-estradiol-3,4-semiquinone [lysosome] + 2 H2O [lysosome] | several | - | MPO | -
(reversible) (No2) | 8.02826e-06 prot_P07202 [extracellular] + pmet_HMR_2089_REV [lysosome] => 17beta-estradiol-3,4-semiquinone [lysosome] + 2 H2O [lysosome] | several | - | TPO | -
(reversible) (No3) | 2.90259e-07 prot_P30041 [extracellular] + pmet_HMR_2089_REV [lysosome] => 17beta-estradiol-3,4-semiquinone [lysosome] + 2 H2O [lysosome] | several | - | PRDX6 | -
(reversible) (No4) | 4.53145e-05 prot_P11678 [extracellular] + pmet_HMR_2089_REV [lysosome] => 17beta-estradiol-3,4-semiquinone [lysosome] + 2 H2O [lysosome] | several | - | EPX | -
(reversible) (No5) | 4.53145e-05 prot_P22079 [extracellular] + pmet_HMR_2089_REV [lysosome] => 17beta-estradiol-3,4-semiquinone [lysosome] + 2 H2O [lysosome] | several | - | LPO | -
(reversible) (No1) | 2.89352e-08 prot_P10620 [extracellular] + pmet_HMR_2095_REV [cytosol] => 17beta-estradiol-3,4-quinone [cytosol] + GSH [cytosol] | several | - | MGST1 | -
(reversible) (No2) | 2.89352e-08 prot_Q9H4Y5 [extracellular] + pmet_HMR_2095_REV [cytosol] => 17beta-estradiol-3,4-quinone [cytosol] + GSH [cytosol] | several | - | GSTO2 | -
(reversible) (No3) | 2.89352e-08 prot_P09211 [extracellular] + pmet_HMR_2095_REV [cytosol] => 17beta-estradiol-3,4-quinone [cytosol] + GSH [cytosol] | several | - | GSTP1 | -
(reversible) (No4) | 2.89352e-08 prot_Q99735 [extracellular] + pmet_HMR_2095_REV [cytosol] => 17beta-estradiol-3,4-quinone [cytosol] + GSH [cytosol] | several | - | MGST2 | -
(reversible) (No5) | 2.89352e-08 prot_O43708 [extracellular] + pmet_HMR_2095_REV [cytosol] => 17beta-estradiol-3,4-quinone [cytosol] + GSH [cytosol] | several | - | GSTZ1 | -
(reversible) (No6) | 2.89352e-08 prot_P0CG30 [extracellular] + pmet_HMR_2095_REV [cytosol] => 17beta-estradiol-3,4-quinone [cytosol] + GSH [cytosol] | several | - | GSTT2B | -
(reversible) (No7) | 2.89352e-08 prot_P09488 [extracellular] + pmet_HMR_2095_REV [cytosol] => 17beta-estradiol-3,4-quinone [cytosol] + GSH [cytosol] | several | - | GSTM1 | -
(reversible) (No8) | 2.89352e-08 prot_P46439 [extracellular] + pmet_HMR_2095_REV [cytosol] => 17beta-estradiol-3,4-quinone [cytosol] + GSH [cytosol] | several | - | GSTM5 | -
(reversible) (No9) | 2.89352e-08 prot_P21266 [extracellular] + pmet_HMR_2095_REV [cytosol] => 17beta-estradiol-3,4-quinone [cytosol] + GSH [cytosol] | several | - | GSTM3 | -
(reversible) (No10) | 2.89352e-08 prot_O14880 [extracellular] + pmet_HMR_2095_REV [cytosol] => 17beta-estradiol-3,4-quinone [cytosol] + GSH [cytosol] | several | - | MGST3 | -
(reversible) (No11) | 2.89352e-08 prot_P78417 [extracellular] + pmet_HMR_2095_REV [cytosol] => 17beta-estradiol-3,4-quinone [cytosol] + GSH [cytosol] | several | - | GSTO1 | -
(reversible) (No12) | 2.89352e-08 prot_O60760 [extracellular] + pmet_HMR_2095_REV [cytosol] => 17beta-estradiol-3,4-quinone [cytosol] + GSH [cytosol] | several | - | HPGDS | -

Subsystem: Transport